# Cardiolipin Biosynthesis CL(8:0/12:0/21:0/24:0) (SMP0668201)

Organism: Rattus norvegicus
Category: Metabolite Pathway / Metabolic
Propagated by homology from SMP0227203

## Description
Cardiolipin (CL) is an important component of the inner mitochondrial membrane where it constitutes about 20% of the total lipid composition. It is essential for the optimal function of numerous enzymes that are involved in mitochondrial energy metabolism (Wikipedia). Cardiolipin biosynthesis occurs mainly in the mitochondria, but there also exists an alternative synthesis route for CDP-diacylglycerol that takes place in the endoplasmic reticulum. This second route may supplement this pathway. All membrane-localized enzymes are coloured dark green in the image. First, dihydroxyacetone phosphate (or glycerone phosphate) from glycolysis is used by the cytosolic enzyme glycerol-3-phosphate dehydrogenase [NAD(+)] to synthesize sn-glycerol 3-phosphate. Second, the mitochondrial outer membrane enzyme glycerol-3-phosphate acyltransferase esterifies an acyl-group to the sn-1 position of sn-glycerol 3-phosphate to form 1-acyl-sn-glycerol 3-phosphate (lysophosphatidic acid or LPA). Third, the enzyme 1-acyl-sn-glycerol-3-phosphate acyltransferase converts LPA into phosphatidic acid (PA or 1,2-diacyl-sn-glycerol 3-phosphate) by esterifying an acyl-group to the sn-2 position of the glycerol backbone. PA is then transferred to the inner mitochondrial membrane to continue cardiolipin synthesis. Fourth, magnesium-dependent phosphatidate cytidylyltransferase catalyzes the conversion of PA into CDP-diacylglycerol. Fifth, CDP-diacylglycerol--glycerol-3-phosphate 3-phosphatidyltransferase synthesizes phosphatidylglycerophosphate (PGP). Sixth, phosphatidylglycerophosphatase and protein-tyrosine phosphatase dephosphorylates PGP to form phosphatidylglycerol (PG). Last, cardiolipin synthase catalyzes the synthesis of cardiolipin by transferring a phosphatidyl group from a second CDP-diacylglycerol to PG. It requires a divalent metal cation cofactor.

## References
PMID 15057822, PMID 22673903, PMID 15489334, PMID 15632090